Cardiolipin Biosynthesis CL(a-13:0/18:0/19:0/i-22:0) (SMP0239616)

Organism: Homo sapiens
Category: Metabolite Pathway / Metabolic

Summary
Cardiolipin (CL) is an important component of the inner mitochondrial membrane where it constitutes about 20% of the total lipid composition. It is essential for the optimal function of numerous enzymes that are involved in mitochondrial energy metabolism (Wikipedia). Cardiolipin biosynthesis occurs mainly in the mitochondria, but there also exists an alternative synthesis route for CDP-diacylglycerol that takes place in the endoplasmic reticulum. This second route may supplement this pathway. All membrane-localized enzymes are coloured dark green in the image. First, dihydroxyacetone phosphate (or glycerone phosphate) from glycolysis is used by the cytosolic enzyme glycerol-3-phosphate dehydrogenase [NAD(+)] to synthesize sn-glycerol 3-phosphate. Second, the mitochondrial outer membrane enzyme glycerol-3-phosphate acyltransferase esterifies an acyl-group to the sn-1 position of sn-glycerol 3-phosphate to form 1-acyl-sn-glycerol 3-phosphate (lysophosphatidic acid or LPA). Third, the enzyme 1-acyl-sn-glycerol-3-phosphate acyltransferase converts LPA into phosphatidic acid (PA or 1,2-diacyl-sn-glycerol 3-phosphate) by esterifying an acyl-group to the sn-2 position of the glycerol backbone. PA is then transferred to the inner mitochondrial membrane to continue cardiolipin synthesis. Fourth, magnesium-dependent phosphatidate cytidylyltransferase catalyzes the conversion of PA into CDP-diacylglycerol. Fifth, CDP-diacylglycerol--glycerol-3-phosphate 3-phosphatidyltransferase synthesizes phosphatidylglycerophosphate (PGP). Sixth, phosphatidylglycerophosphatase and protein-tyrosine phosphatase dephosphorylates PGP to form phosphatidylglycerol (PG). Last, cardiolipin synthase catalyzes the synthesis of cardiolipin by transferring a phosphatidyl group from a second CDP-diacylglycerol to PG. It requires a divalent metal cation cofactor.

Reactions among these elements
1. Dihydroxyacetone phosphate + NADH => Glycerol 3-phosphate + NAD; enzyme: Glycerol-3-phosphate dehydrogenase [NAD(+)], cytoplasmic (GPD1)
2. Anteisotridecanoyl-CoA + Glycerol 3-phosphate => Coenzyme A + LysoPA(a-13:0/0:0); enzyme: Glycerol-3-phosphate acyltransferase (GPAM)

Proteins
Glycerol-3-phosphate dehydrogenase [NAD(+)], cytoplasmic (GPD1, P21695); 1-Acyl-sn-glycerol-3-phosphate acyltransferase epsilon (AGPAT5, Q9NUQ2); Phosphatidate cytidylyltransferase 2 (CDS2, O95674); CDP-diacylglycerol--glycerol-3-phosphate 3-phosphatidyltransferase, mitochondrial (PGS1, Q32NB8); Phosphatidylglycerophosphatase and protein-tyrosine phosphatase 1 (PTPMT1, Q8WUK0); Cardiolipin synthase (CRLS1, Q9UJA2); Glycerol-3-phosphate acyltransferase

Genes in the diagram
GPAM

Metabolites
Anteisotridecanoyl-CoA; Coenzyme A; Cytidine monophosphate; Cytidine triphosphate; Dihydroxyacetone phosphate; Glycerol 3-phosphate; Hydrogen Ion; LysoPA(a-13:0/0:0); NAD; NADH; PG(16:0/16:0); Phosphate; Pyrophosphate; Stearoyl-CoA; Water

References
PMID 21173190, PMID 22409430, PMID 18238778, PMID 24549054, PMID 7772607, PMID 14702039, PMID 17974005